Cardiolipin Biosynthesis CL(i-12:0/i-12:0/i-17:0/24:0) (SMP0376481)

Organism: Homo sapiens
Category: Metabolite Pathway / Metabolic

Summary
Cardiolipin (CL) is an important component of the inner mitochondrial membrane where it constitutes about 20% of the total lipid composition. It is essential for the optimal function of numerous enzymes that are involved in mitochondrial energy metabolism (Wikipedia). Cardiolipin biosynthesis occurs mainly in the mitochondria, but there also exists an alternative synthesis route for CDP-diacylglycerol that takes place in the endoplasmic reticulum. This second route may supplement this pathway. All membrane-localized enzymes are coloured dark green in the image. First, dihydroxyacetone phosphate (or glycerone phosphate) from glycolysis is used by the cytosolic enzyme glycerol-3-phosphate dehydrogenase [NAD(+)] to synthesize sn-glycerol 3-phosphate. Second, the mitochondrial outer membrane enzyme glycerol-3-phosphate acyltransferase esterifies an acyl-group to the sn-1 position of sn-glycerol 3-phosphate to form 1-acyl-sn-glycerol 3-phosphate (lysophosphatidic acid or LPA). Third, the enzyme 1-acyl-sn-glycerol-3-phosphate acyltransferase converts LPA into phosphatidic acid (PA or 1,2-diacyl-sn-glycerol 3-phosphate) by esterifying an acyl-group to the sn-2 position of the glycerol backbone. PA is then transferred to the inner mitochondrial membrane to continue cardiolipin synthesis. Fourth, magnesium-dependent phosphatidate cytidylyltransferase catalyzes the conversion of PA into CDP-diacylglycerol. Fifth, CDP-diacylglycerol--glycerol-3-phosphate 3-phosphatidyltransferase synthesizes phosphatidylglycerophosphate (PGP). Sixth, phosphatidylglycerophosphatase and protein-tyrosine phosphatase dephosphorylates PGP to form phosphatidylglycerol (PG). Last, cardiolipin synthase catalyzes the synthesis of cardiolipin by transferring a phosphatidyl group from a second CDP-diacylglycerol to PG. It requires a divalent metal cation cofactor.

Proteins
Glycerol-3-phosphate dehydrogenase [NAD(+)], cytoplasmic (GPD1, P21695); 1-Acyl-sn-glycerol-3-phosphate acyltransferase epsilon (AGPAT5, Q9NUQ2); Phosphatidate cytidylyltransferase 2 (CDS2, O95674); CDP-diacylglycerol--glycerol-3-phosphate 3-phosphatidyltransferase, mitochondrial (PGS1, Q32NB8); Phosphatidylglycerophosphatase and protein-tyrosine phosphatase 1 (PTPMT1, Q8WUK0); Cardiolipin synthase (CRLS1, Q9UJA2); Glycerol-3-phosphate acyltransferase

Genes in the diagram
GPAM

Metabolites
CDP-DG(i-12:0/i-12:0); Coenzyme A; Cytidine monophosphate; Cytidine triphosphate; Dihydroxyacetone phosphate; Glycerol 3-phosphate; Hydrogen Ion; Isododecanoyl-CoA; LysoPA(i-12:0/0:0); NAD; NADH; PA(i-12:0/i-12:0); PG(16:0/16:0); PGP(i-12:0/i-12:0); Phosphate; Pyrophosphate; Water

Reactions among these elements
1. Dihydroxyacetone phosphate + NADH => Glycerol 3-phosphate + NAD; catalysed by Glycerol-3-phosphate dehydrogenase [NAD(+)], cytoplasmic (GPD1)
2. Isododecanoyl-CoA + Glycerol 3-phosphate => Coenzyme A + LysoPA(i-12:0/0:0); catalysed by Glycerol-3-phosphate acyltransferase (GPAM)
3. LysoPA(i-12:0/0:0) + Isododecanoyl-CoA => PA(i-12:0/i-12:0) + Coenzyme A; catalysed by 1-Acyl-sn-glycerol-3-phosphate acyltransferase epsilon (AGPAT5)
4. Cytidine triphosphate + PA(i-12:0/i-12:0) => Pyrophosphate + CDP-DG(i-12:0/i-12:0); catalysed by Phosphatidate cytidylyltransferase 2 (CDS2)
5. CDP-DG(i-12:0/i-12:0) + Glycerol 3-phosphate => PGP(i-12:0/i-12:0) + Cytidine monophosphate; catalysed by CDP-diacylglycerol--glycerol-3-phosphate 3-phosphatidyltransferase, mitochondrial (PGS1)

References
PMID 16678169, PMID 21173190, PMID 22409430, PMID 18238778, PMID 24549054, PMID 7772607, PMID 14702039, PMID 17974005